adenosine deoxyribonucleotides de novo biosynthesis II in Treponema bryantii NK4A124
Subsystem of Treponema_bryantii_NK4A124_[TrebryNK4A124_FD] (thh32/MiMiC2), a genome-scale metabolic model of Treponema bryantii NK4A124. It holds 4 reactions and 1 gene.

- H+ + ATP + Formate => CO2 + H2O + dATP in the cytosol. Anaerobic Adenosine desoxribonucleotide-triphosphate reductase (EC 1.1.98.6), encoded by scaffold00003_255225_255950.
- H+ + Formate + CTP => CO2 + H2O + dCTP in the cytosol. Anaerobic Cytosine desoxribonucleotide-triphosphate reductase (EC 1.1.98.6), encoded by scaffold00003_255225_255950.
- H+ + Formate + GTP => CO2 + H2O + dGTP in the cytosol. Anaerobic Guanine desoxribonucleotide-triphosphate reductase (EC 1.1.98.6), encoded by scaffold00003_255225_255950.
- H+ + Formate + UTP => CO2 + H2O + dUTP in the cytosol. Anaerobic Uridine desoxribonucleotide-triphosphate reductase (EC 1.1.98.6), encoded by scaffold00003_255225_255950.